Pathway: Aminobenzoate degradation - Enterobacter sp. DSM 30060
KEGG pathway ens00627
Organism: Enterobacter sp. DSM 30060 (Prokaryotes > Bacteria > Enterobacteria > Enterobacter)
Genes are placed on KEGG's reference pathway by orthology. The organism may not use every step.
Class: Metabolism > Xenobiotics biodegradation and metabolism

Reactions:
Benzoyl phosphate => Benzoate. Benzoyl phosphate + H2O <=> Benzoate + Orthophosphate (R01421, EC 3.6.1.7). Catalysed by acylphosphatase: yccX (HWQ15_16190).
Phenol => 4-Hydroxybenzoate. 4-Hydroxybenzoate <=> Phenol + CO2 (R01238, EC 4.1.1.61). Catalysed by vanillate/4-hydroxybenzoate decarboxylase subunit C: HWQ15_03155.
